KBase model GCF_000835165.1: Cell Envelope Biosynthesis
Organism: Corynebacterium marinum DSM 44953
3 reactions.
The model file names no subsystems; reactions are grouped by the subsystem or pathway that their identifiers have in BiGG, VMH, KEGG or MetaCyc, so a group may be only a fragment of its pathway.

- ATP + ACP + hexadecenoate => PPi + AMP + 2 H+ + Hexadecenoyl-ACP in the cytosol. acyl-[acyl-carrier-protein] synthetase  (n-C16:1) (EC 6.2.1.20), no gene assigned.
- H2O + Tetradecenoyl-CoA => CoA + 2 H+ + tetradecenoate in the cytosol. fatty-acid-CoA thioesterase (tetradecenoate), no gene assigned.
- ATP + ACP + tetradecenoate => PPi + AMP + 2 H+ + Tetradecenoyl-ACP in the cytosol. acyl-[acyl-carrier-protein] synthetase  (n-C14:1) (EC 6.2.1.20), no gene assigned.